One subsystem of YL58 (AGStecher/OMM12-Resource), a genome-scale metabolic model of Blautia producta: 6 reactions and 3 genes.

1. diphosphate phosphohydrolase, EC 3.6.1.1
   H2O + PPi => 2 Phosphate + H+  (cytosol)
   Genes: QQQ91203_1

2. Triphosphate phosphohydrolase, EC 3.6.1.1
   H2O + Triphosphate => PPi + Phosphate + H+  (cytosol)
   Genes: QQQ91203_1

3. AMP:diphosphate phospho-D-ribosyltransferase, EC 2.4.2.7
   PRPP + Adenine => PPi + H+ + AMP  (cytosol)
   Genes: QQQ93603_1

4. GMP:diphosphate 5-phospho-alpha-D-ribosyltransferase, EC 2.4.2.7
   PRPP + Guanine => PPi + H+ + GMP  (cytosol)
   Genes: QQQ93603_1 or QQQ94187_1

5. 1-(5'-Phosphoribosyl)-5-amino-4-imidazolecarboxamide:pyrophosphate phosphoribosyltransferase, EC 2.4.2.7
   PRPP + 5-Amino-4-imidazolecarboxyamide => PPi + H+ + AICAR  (cytosol)
   Genes: QQQ93603_1

6. adenine phosphoribosyltransferase, EC 2.4.2.7
   PPi + H+ + AICAR <=> PRPP + C04051  (cytosol)
   Genes: QQQ93603_1

Genes: QQQ91203_1, QQQ93603_1, QQQ94187_1

Subsystem: (aminomethyl)phosphonate degradation